One subsystem of SRR9222191.asm1 (Gibbons-Lab/2021_microbiome_course_data), a genome-scale metabolic model of an organism or community that the file does not name: 10 reactions and 8 genes.
The model file names no subsystems; reactions are grouped by the subsystem or pathway that their identifiers have in BiGG, VMH, KEGG or MetaCyc, so a group may be only a fragment of its pathway.

reaction | equation | compartment | EC | gene rule | PMID
Murein D,D-carboxypeptidase (murein5p3p) (periplasm) | H2O + Two linked disacharide pentapeptide and tripeptide murein units (uncrosslinked, middle of chain) → D-Alanine + Two linked disacharide tetrapeptide and tripeptide murein units (uncrosslinked, middle of chain) | periplasm | 3.4.16.4 | k79_47_101 or k79_51_12 | -
Murein polymerizing transglycosylase | 2 Undecaprenyl-diphospho-N-acetylmuramoyl-(N-acetylglucosamine)-L-ala-D-glu-meso-2,6-diaminopimeloyl-D-ala-D-ala [cytosol] → 2 H+ [cytosol] + Two linked disacharide pentapeptide murein units (uncrosslinked, middle of chain) [periplasm] + 2 Undecaprenyl diphosphate [cytosol] | several | - | k79_13_27 or k79_29_10 or k79_29_6 or k79_71_34 or (k79_13_27 and k79_29_6) or (k79_29_6 and k79_71_34) | -
Murein crosslinking transpeptidase 1A:(A2pm->D-ala) (periplasm) | Two linked disacharide pentapeptide murein units (uncrosslinked, middle of chain) → D-Alanine + Two disacharide linked murein units, pentapeptide crosslinked tetrapeptide (A2pm->D-ala) (middle of chain) | periplasm | - | k79_13_27 or k79_29_10 or k79_29_11 or k79_60_73 or k79_71_34 | -
Murein D,D-carboxypeptidase (murein5px4p) (periplasm) | H2O + Two disacharide linked murein units, pentapeptide crosslinked tetrapeptide (A2pm->D-ala) (middle of chain) → D-Alanine + Two disacharide linked murein units, tetrapeptide corsslinked tetrapeptide (A2pm->D-ala) (middle of chain) | periplasm | 3.4.16.4 | k79_47_101 or k79_51_12 | -
Murein crosslinking transpeptidase 1B:(A2pm->A2pm) (periplasm) | Two linked disacharide pentapeptide murein units (uncrosslinked, middle of chain) → D-Alanyl-D-alanine + Two disacharide linked murein units, pentapeptide corsslinked tripeptide (A2pm->A2pm) (middle of chain) | periplasm | - | k79_13_27 or k79_29_10 or k79_60_73 or k79_71_34 | -
Murein D,D-carboxypeptidase (murein5p5p) (periplasm) | H2O + Two linked disacharide pentapeptide murein units (uncrosslinked, middle of chain) → D-Alanine + Two linked disacharide pentapeptide and tetrapeptide murein units (uncrosslinked, middle of chain) | periplasm | 3.4.16.4 | k79_47_101 or k79_51_12 | -
Murein D,D-carboxypeptidase (murein5p4p) (periplasm) | H2O + Two linked disacharide pentapeptide and tetrapeptide murein units (uncrosslinked, middle of chain) → D-Alanine + Two linked disacharide tetrapeptide murein units (uncrosslinked, middle of chain) | periplasm | 3.4.16.4 | k79_47_101 or k79_51_12 | -
Murein polymerizing transglycosylase 2 (three linked units) | Two linked disacharide pentapeptide murein units (uncrosslinked, middle of chain) [periplasm] + Undecaprenyl-diphospho-N-acetylmuramoyl-(N-acetylglucosamine)-L-ala-D-glu-meso-2,6-diaminopimeloyl-D-ala-D-ala [cytosol] → H+ [cytosol] + Three linked disacharide pentapeptide murein units (uncrosslinked, middle of chain) [periplasm] + Undecaprenyl diphosphate [cytosol] | several | - | k79_13_27 or k79_29_6 or k79_71_34 or (k79_13_27 and k79_29_6) or (k79_29_6 and k79_71_34) | -
Murein crosslinking transpeptidase 1A:(A2pm->D-ala) (periplasm) | Three linked disacharide pentapeptide murein units (uncrosslinked, middle of chain) → 2 D-Alanine + Three disacharide linked murein units (pentapeptide crosslinked tetrapeptide (A2pm->D-ala) tetrapeptide corsslinked tetrapeptide (A2pm->D-ala)) (middle of chain) | periplasm | - | k79_13_27 or k79_29_10 or k79_29_11 or k79_60_73 or k79_71_34 | -
Murein D,D-carboxypeptidase (murein5px4px4p) (periplasm) | H2O + Three disacharide linked murein units (pentapeptide crosslinked tetrapeptide (A2pm->D-ala) tetrapeptide corsslinked tetrapeptide (A2pm->D-ala)) (middle of chain) → D-Alanine + Three disacharide linked murein units (tetrapeptide crosslinked tetrapeptide (A2pm->D-ala) & tetrapeptide corsslinked tetrapeptide (A2pm->D-ala)) (middle of chain) | periplasm | 3.4.16.4 | k79_47_101 or k79_51_12 | -

Subsystem: Murein Biosynthesis